Porphyrin and chlorophyll metabolism in Lactobacillus acetotolerans DSM 20749 = JCM 3825
Subsystem of Lactobacillus acetotolerans DSM 20749 = JCM 3825 (Tjmoutinho/Lactobacillus), a genome-scale metabolic model of Lactobacillus acetotolerans DSM 20749 = JCM 3825. It holds 15 reactions and 2 genes.
The model file names no subsystems; reactions are grouped by the subsystem or pathway that their identifiers have in BiGG, VMH, KEGG or MetaCyc, so a group may be only a fragment of its pathway.

- ATP + L-Glutamate + tRNA-Glu => PPi + AMP + H+ + L-Glutamyl-tRNA-Glu in the cytosol. L-Glutamate:tRNA(Glu) ligase (AMP-forming) (EC 6.1.1.17, 6.1.1.24), encoded by 1423714_._3_._peg_._133 or 1423714_._3_._peg_._134.
- ATP + H+ + Cobinamide => Triphosphate + Adenosyl cobinamide in the cytosol. ATP:cobinamide Cobeta-adenosyltransferase (EC 2.5.1.17), no gene assigned.
- ATP + Adenosyl cobinamide => ADP + H+ + Adenosyl cobinamide phosphate in the cytosol. Adenosyl cobinamide kinase (EC 2.7.1.156), no gene assigned.
- GTP + Adenosyl cobinamide phosphate => PPi + H+ + Adenosylcobinamide-GDP in the cytosol. Adenosyl cobinamide phosphate guanyltransferase (EC 2.7.7.62), no gene assigned.
- alpha-Ribazole + Adenosylcobinamide-GDP => H+ + GMP + Calomide in the cytosol. Adenosylcobalamin 5'-phosphate synthase (EC 2.7.8.26), no gene assigned.
- Nicotinate ribonucleotide + Dimethylbenzimidazole => H+ + Niacin + alpha-Ribazole 5'-phosphate in the cytosol. Nicotinate-nucleotide:dimethylbenzimidazole phospho-D-ribosyltransferase (EC 2.4.2.21), no gene assigned.
- H2O + alpha-Ribazole 5'-phosphate => Phosphate + alpha-Ribazole in the cytosol. alpha-ribazole 5-phosphate phosphatase (EC 3.1.3.73), no gene assigned.
- Heme + 2 H+ => Protoporphyrin + Fe2+ in the cytosol. protoheme ferro-lyase (protoporphyrin-forming) (EC 4.99.1.1), no gene assigned.
- 6 H2O + 2 Protoporphyrin => 3 O2 + 2 ProtoporphyrinogenIX in the cytosol. Protoporphyrinogen-IX:oxygen oxidoreductase (EC 1.3.3.4), no gene assigned.
- 2 H2O + 2 CO2 + ProtoporphyrinogenIX => O2 + 2 H+ + CoproporphyrinogenIII in the cytosol. Coproporphyrinogen:oxygen oxidoreductase(decarboxylating) (EC 1.3.3.3), no gene assigned.
- 4 CO2 + CoproporphyrinogenIII => 4 H+ + UroporphyrinogenIII in the cytosol. Uroporphyrinogen-III carboxy-lyase (EC 4.1.1.37), no gene assigned.
- 2 S-Adenosyl-L-methionine + UroporphyrinogenIII => 2 S-Adenosyl-homocysteine + H+ + Precorrin 2 in the cytosol. S-Adenosyl-L-methionine:uroporphyrin-III C-methyltransferase (EC 2.1.1.107), no gene assigned.
- NAD + Precorrin 2 => NADH + 2 H+ + Sirohydrochlorin in the cytosol. S-Adenosyl-L-methionine:uroporphyrin-III C-methyltransferase (EC 1.3.1.76), no gene assigned.
- Sirohydrochlorin + Fe2+ => 2 H+ + Siroheme in the cytosol. S-Adenosyl-L-methionine:uroporphyrin-III C-methyltransferase (EC 4.99.1.4), no gene assigned.
- 2 H2O + 4 fe3 => O2 + 4 H+ + 4 Fe2+ in the cytosol. Fe(II):oxygen oxidoreductase (EC 1.16.3.1), no gene assigned.

Genes: 1423714_._3_._peg_._133, 1423714_._3_._peg_._134